Pathway: Biosynthesis of nucleotide sugars - Bordetella trematum
KEGG pathway btrm01250
Organism: Bordetella trematum (Prokaryotes > Bacteria > Betaproteobacteria > Bordetella)
Derived from the reference map by orthology, which does not show that the pathway is active here.
Only part of this genome's gene assignments is listed here.
Class: Pathway map

UDP-MurNAc biosynthesis, Fru-6P => UDP-MurNAc (module M00995, complete in this genome)
Step 1: D-Fructose 6-phosphate => D-Glucosamine 6-phosphate. L-Glutamine + D-Fructose 6-phosphate <=> L-Glutamate + D-Glucosamine 6-phosphate (R00768, EC 2.6.1.16). Catalysed by glutamine---fructose-6-phosphate transaminase (isomerizing): glmS (SAMEA390648701024).
Step 2: D-Glucosamine 6-phosphate => alpha-D-Glucosamine 1-phosphate. alpha-D-Glucosamine 1-phosphate <=> D-Glucosamine 6-phosphate (R02060, EC 5.4.2.10). Catalysed by phosphoglucosamine mutase: glmM (SAMEA390648702264).
Step 3: alpha-D-Glucosamine 1-phosphate => N-Acetyl-alpha-D-glucosamine 1-phosphate. Acetyl-CoA + alpha-D-Glucosamine 1-phosphate <=> CoA + N-Acetyl-alpha-D-glucosamine 1-phosphate (R05332, EC 2.3.1.157). Catalysed by bifunctional UDP-N-acetylglucosamine pyrophosphorylase / glucosamine-1-phosphate N-acetyltransferase: glmU (SAMEA390648701029).
Step 4: N-Acetyl-alpha-D-glucosamine 1-phosphate => UDP-N-acetyl-alpha-D-glucosamine. UTP + N-Acetyl-alpha-D-glucosamine 1-phosphate <=> Diphosphate + UDP-N-acetyl-alpha-D-glucosamine (R00416, EC 2.7.7.23). Catalysed by bifunctional UDP-N-acetylglucosamine pyrophosphorylase / glucosamine-1-phosphate N-acetyltransferase: glmU.
Step 5: UDP-N-acetyl-alpha-D-glucosamine => UDP-N-acetyl-3-(1-carboxyvinyl)-D-glucosamine. Phosphoenolpyruvate + UDP-N-acetyl-alpha-D-glucosamine <=> UDP-N-acetyl-3-(1-carboxyvinyl)-D-glucosamine + Orthophosphate (R00660, EC 2.5.1.7). Catalysed by UDP-N-acetylglucosamine 1-carboxyvinyltransferase: murA (SAMEA390648701072).
Step 6: UDP-N-acetyl-3-(1-carboxyvinyl)-D-glucosamine => UDP-N-acetylmuramate. UDP-N-acetylmuramate + NAD+ <=> UDP-N-acetyl-3-(1-carboxyvinyl)-D-glucosamine + NADH + H+ (R03191, EC 1.3.1.98). Catalysed by UDP-N-acetylmuramate dehydrogenase: murB (SAMEA390648700258). Alternatively: UDP-N-acetylmuramate + NADP+ <=> UDP-N-acetyl-3-(1-carboxyvinyl)-D-glucosamine + NADPH + H+ (R03192, EC 1.3.1.98). Catalysed by UDP-N-acetylmuramate dehydrogenase: murB.

ADP-LDmanHep biosynthesis, sedoheptulose-7P => ADP-LDmanHep (module M00064, complete in this genome)
Step 1: Sedoheptulose 7-phosphate <=> D-glycero-beta-D-manno-Heptose 7-phosphate (R05645, EC 5.3.1.28). Catalysed by D-sedoheptulose 7-phosphate isomerase: gmhA (SAMEA390648700875).
Step 2: D-glycero-beta-D-manno-Heptose 7-phosphate => D-glycero-beta-D-manno-Heptose 1,7-bisphosphate. ATP + D-glycero-beta-D-manno-Heptose 7-phosphate <=> ADP + D-glycero-beta-D-manno-Heptose 1,7-bisphosphate (R05646, EC 2.7.1.167). Catalysed by D-glycero-beta-D-manno-heptose-7-phosphate kinase: hldE' (SAMEA390648703841).
Step 3: D-glycero-beta-D-manno-Heptose 1,7-bisphosphate => D-glycero-beta-D-manno-Heptose 1-phosphate. D-glycero-beta-D-manno-Heptose 1,7-bisphosphate + H2O <=> D-glycero-beta-D-manno-Heptose 1-phosphate + Orthophosphate (R05647, EC 3.1.3.82). Catalysed by D-glycero-D-manno-heptose 1,7-bisphosphate phosphatase: gmhB (SAMEA390648700463).
Step 4: D-glycero-beta-D-manno-Heptose 1-phosphate => ADP-D-glycero-beta-D-manno-heptose. ATP + D-glycero-beta-D-manno-Heptose 1-phosphate <=> Diphosphate + ADP-D-glycero-beta-D-manno-heptose (R05644, EC 2.7.7.70). Catalysed by D-glycero-beta-D-manno-heptose 1-phosphate adenylyltransferase: aut (SAMEA390648700822).
Step 5: ADP-D-glycero-beta-D-manno-heptose <=> ADP-L-glycero-beta-D-manno-heptose (R05176, EC 5.1.3.20). Catalysed by ADP-L-glycero-D-manno-heptose 6-epimerase: hldD (SAMEA390648703840).

UDP-ManNAc3NAcA biosynthesis, UDP-GlcNAc => UDP-ManNAc3NAcA (module M01035, complete in this genome)
Step 1: UDP-N-acetyl-alpha-D-glucosamine => UDP-N-acetyl-2-amino-2-deoxy-D-glucuronate. UDP-N-acetyl-alpha-D-glucosamine + 2 NAD+ + H2O <=> UDP-N-acetyl-2-amino-2-deoxy-D-glucuronate + 2 NADH + 2 H+ (R00421, EC 1.1.1.136). Catalysed by UDP-N-acetyl-D-glucosamine/UDP-N-acetyl-D-galactosamine dehydrogenase: wbpO (SAMEA390648701801).
Step 2: UDP-N-acetyl-2-amino-2-deoxy-D-glucuronate => UDP-2-acetamido-2-deoxy-alpha-D-ribo-hex-3-uluronate. UDP-N-acetyl-2-amino-2-deoxy-D-glucuronate + NAD+ <=> UDP-2-acetamido-2-deoxy-alpha-D-ribo-hex-3-uluronate + NADH + H+ (R10140, EC 1.1.1.335). Catalysed by UDP-N-acetyl-2-amino-2-deoxyglucuronate dehydrogenase: bplA (SAMEA390648701342).
Step 3: UDP-2-acetamido-2-deoxy-alpha-D-ribo-hex-3-uluronate => UDP-2-acetamido-3-amino-2,3-dideoxy-alpha-D-glucuronate. UDP-2-acetamido-2-deoxy-alpha-D-ribo-hex-3-uluronate + L-Glutamate <=> UDP-2-acetamido-3-amino-2,3-dideoxy-alpha-D-glucuronate + 2-Oxoglutarate (R10141, EC 2.6.1.98). Catalysed by UDP-2-acetamido-2-deoxy-ribo-hexuluronate aminotransferase: wlbC (SAMEA390648701340).
Step 4: UDP-2-acetamido-3-amino-2,3-dideoxy-alpha-D-glucuronate => UDP-2,3-diacetamido-2,3-dideoxy-alpha-D-glucuronate. Acetyl-CoA + UDP-2-acetamido-3-amino-2,3-dideoxy-alpha-D-glucuronate <=> CoA + UDP-2,3-diacetamido-2,3-dideoxy-alpha-D-glucuronate (R10100, EC 2.3.1.201). Catalysed by UDP-2-acetamido-3-amino-2,3-dideoxy-glucuronate N-acetyltransferase: bplB (SAMEA390648701341).
Step 5: UDP-2,3-diacetamido-2,3-dideoxy-alpha-D-glucuronate <=> UDP-2,3-diacetamido-2,3-dideoxy-alpha-D-mannuronate (R09600, EC 5.1.3.23). Catalysed by UDP-GlcNAc3NAcA epimerase: wlbD (SAMEA390648701339).

CMP-KDO biosynthesis, ribulose-5P => CMP-KDO (module M00063, complete in this genome)
Step 1: D-Ribulose 5-phosphate => D-Arabinose 5-phosphate. D-Arabinose 5-phosphate <=> D-Ribulose 5-phosphate (R01530, EC 5.3.1.13). Catalysed by arabinose-5-phosphate isomerase: kdsD (SAMEA390648700862).
Step 2: D-Arabinose 5-phosphate => 3-Deoxy-D-manno-octulosonate 8-phosphate. 3-Deoxy-D-manno-octulosonate 8-phosphate + Orthophosphate <=> Phosphoenolpyruvate + D-Arabinose 5-phosphate + H2O (R03254, EC 2.5.1.55). Catalysed by 2-dehydro-3-deoxyphosphooctonate aldolase (KDO 8-P synthase): kdsA (SAMEA390648700503).
Step 3: 3-Deoxy-D-manno-octulosonate 8-phosphate => 3-Deoxy-D-manno-octulosonate. 3-Deoxy-D-manno-octulosonate 8-phosphate + H2O <=> 3-Deoxy-D-manno-octulosonate + Orthophosphate (R03350, EC 3.1.3.45). Catalysed by 3-deoxy-D-manno-octulosonate 8-phosphate phosphatase (KDO 8-P phosphatase): kdsC (SAMEA390648700863).
Step 4: 3-Deoxy-D-manno-octulosonate => CMP-3-deoxy-D-manno-octulosonate. CTP + 3-Deoxy-D-manno-octulosonate <=> Diphosphate + CMP-3-deoxy-D-manno-octulosonate (R03351, EC 2.7.7.38). Catalysed by 3-deoxy-manno-octulosonate cytidylyltransferase (CMP-KDO synthetase): kdsB (SAMEA390648703642).

UDP-GalNAcA biosynthesis, UDP-GlcNAc => UDP-GalNAcA (module M01036, complete in this genome)
Step 1: UDP-N-acetyl-alpha-D-glucosamine => UDP-N-acetyl-2-amino-2-deoxy-D-glucuronate. Reaction R00421 (wbpO), as in step 1 of module M01035.
Step 2: UDP-N-acetyl-2-amino-2-deoxy-D-glucuronate <=> UDP-N-acetyl-D-galactosaminuronic acid (R08706, EC 5.1.3.45). Catalysed by UDP-N-acetylglucosamine/UDP-N-acetyl-alpha-D-glucosaminouronate 4-epimerase: wbpP (SAMEA390648701802).
Step 3: From the substrate of step 1: UDP-N-acetyl-alpha-D-glucosamine <=> UDP-N-acetyl-D-galactosamine (R00418, EC 5.1.3.7). Catalysed by UDP-N-acetylglucosamine/UDP-N-acetyl-alpha-D-glucosaminouronate 4-epimerase: wbpP.
Step 4: UDP-N-acetyl-D-galactosamine => UDP-N-acetyl-D-galactosaminuronic acid. UDP-N-acetyl-D-galactosamine + 2 NAD+ + H2O <=> UDP-N-acetyl-D-galactosaminuronic acid + 2 NADH + 2 H+ (R06894, EC 1.1.1.-). Catalysed by UDP-N-acetyl-D-glucosamine/UDP-N-acetyl-D-galactosamine dehydrogenase: wbpO.

UDP-MurNAc biosynthesis, anhMurNAc => UDP-MurNAc (module M00996, complete in this genome)
Step 1: 1,6-Anhydro-N-acetyl-beta-muramate => N-Acetylmuramic acid 6-phosphate. ATP + 1,6-Anhydro-N-acetyl-beta-muramate + H2O <=> ADP + N-Acetylmuramic acid 6-phosphate (R12755, EC 2.7.1.170). Catalysed by anhydro-N-acetylmuramic acid kinase: anmK (SAMEA390648700697).
Step 2: N-Acetylmuramic acid 6-phosphate => N-Acetylmuramate. N-Acetylmuramic acid 6-phosphate + H2O <=> N-Acetylmuramate + Orthophosphate (R11785, EC 3.1.3.105). Catalysed by N-acetyl-D-muramate 6-phosphate phosphatase: gph_2 (SAMEA390648703855).
Step 3: N-Acetylmuramate => N-Acetylmuramic acid alpha-1-phosphate. N-Acetylmuramate + ATP <=> N-Acetylmuramic acid alpha-1-phosphate + ADP (R11024, EC 2.7.1.221). Catalysed by N-acetylmuramate 1-kinase: SAMEA390648700476.
Step 4: N-Acetylmuramic acid alpha-1-phosphate => UDP-N-acetylmuramate. N-Acetylmuramic acid alpha-1-phosphate + UTP <=> UDP-N-acetylmuramate + Diphosphate (R11025, EC 2.7.7.99). Catalysed by N-acetyl-alpha-D-muramate 1-phosphate uridylyltransferase: rmlA (SAMEA390648700477).

GDP-Man biosynthesis, Fru-6P => GDP-Man (module M01000, complete in this genome)
Step 1: D-Fructose 6-phosphate <=> D-Mannose 6-phosphate. D-Mannose 6-phosphate <=> D-Fructose 6-phosphate (R00772, EC 5.3.1.8). Catalysed by mannose-1-phosphate guanylyltransferase / mannose-6-phosphate isomerase: algA (SAMEA390648702451).
Step 2: D-Mannose 6-phosphate <=> D-Mannose 1-phosphate (R01818, EC 5.4.2.8). Catalysed by phosphomannomutase / phosphoglucomutase: pgm (SAMEA390648701810).
Step 3: D-Mannose 1-phosphate => GDP-mannose. GTP + D-Mannose 1-phosphate <=> Diphosphate + GDP-mannose (R00885, EC 2.7.7.13). Catalysed by mannose-1-phosphate guanylyltransferase / mannose-6-phosphate isomerase: algA.

dTDP-L-Rha biosynthesis, Glc-1P => dTDP-L-Rha (module M00793, partly present)
Step 1: D-Glucose 1-phosphate => dTDP-glucose. dTTP + D-Glucose 1-phosphate <=> Diphosphate + dTDP-glucose (R02328, EC 2.7.7.24). Catalysed by glucose-1-phosphate thymidylyltransferase: rfbA (SAMEA390648701364).
Step 2: dTDP-glucose => dTDP-4-oxo-6-deoxy-D-glucose. dTDP-glucose <=> dTDP-4-oxo-6-deoxy-D-glucose + H2O (R06513, EC 4.2.1.46). Catalysed by dTDP-glucose 4,6-dehydratase: rfbB (SAMEA390648701361).
Step 3: dTDP-4-oxo-6-deoxy-D-glucose <=> dTDP-4-dehydro-beta-L-rhamnose (R06514, EC 5.1.3.13). Catalysed by dTDP-4-dehydrorhamnose 3,5-epimerase: rfbC (SAMEA390648701365).
Step 4: dTDP-4-dehydro-beta-L-rhamnose => dTDP-L-rhamnose. Reaction R02777.

CMP-Pse5Ac7Ac biosynthesis, UDP-GlcNAc => CMP-Pse5Ac7Ac (module M01007, partly present)
Step 1: UDP-N-acetyl-alpha-D-glucosamine => UDP-2-acetamido-2,6-dideoxy-beta-L-arabino-hexos-4-ulose. UDP-N-acetyl-alpha-D-glucosamine <=> UDP-2-acetamido-2,6-dideoxy-beta-L-arabino-hexos-4-ulose + H2O (R09697, EC 4.2.1.115). Catalysed by UDP-N-acetylglucosamine 4,6-dehydratase: capD (SAMEA390648700510).
Step 2: UDP-2-acetamido-2,6-dideoxy-beta-L-arabino-hexos-4-ulose => UDP-4-amino-4,6-dideoxy-N-acetyl-beta-L-altrosamine. Reaction R09825.
Step 3: UDP-4-amino-4,6-dideoxy-N-acetyl-beta-L-altrosamine => UDP-2,4-bis(acetamido)-2,4,6-trideoxy-beta-L-altropyranose. Reaction R09842.
Step 4: UDP-2,4-bis(acetamido)-2,4,6-trideoxy-beta-L-altropyranose => 2,4-Bis(acetamido)-2,4,6-trideoxy-beta-L-altropyranose. UDP-2,4-bis(acetamido)-2,4,6-trideoxy-beta-L-altropyranose + H2O <=> 2,4-Bis(acetamido)-2,4,6-trideoxy-beta-L-altropyranose + UDP (R09834, EC 3.6.1.57). Catalysed by UDP-2,4-diacetamido-2,4,6-trideoxy-beta-L-altropyranose hydrolase: murG2 (SAMEA390648700507).
Step 5: 2,4-Bis(acetamido)-2,4,6-trideoxy-beta-L-altropyranose => Pseudaminic acid. Reaction R09841.
Step 6: Pseudaminic acid => CMP-pseudaminic acid. Pseudaminic acid + CTP <=> CMP-pseudaminic acid + Diphosphate (R09843, EC 2.7.7.81). Catalysed by pseudaminic acid cytidylyltransferase: neuA (SAMEA390648700508).

UDP-Glc biosynthesis, Glc => UDP-Glc (module M00549, partly present)
Step 1: alpha-D-Glucose => alpha-D-Glucose 6-phosphate. Reaction R01786 or R02189.
Step 2: alpha-D-Glucose 6-phosphate => D-Glucose 1-phosphate. D-Glucose 1-phosphate <=> alpha-D-Glucose 6-phosphate (R00959, EC 5.4.2.2). Catalysed by phosphomannomutase / phosphoglucomutase: pgm.
Step 3: D-Glucose 1-phosphate => UDP-glucose. UTP + D-Glucose 1-phosphate <=> Diphosphate + UDP-glucose (R00289, EC 2.7.7.9). Catalysed by UTP--glucose-1-phosphate uridylyltransferase: gtaB (SAMEA390648700353).

GDP-DDmanHep biosynthesis, sedoheptulose-7P => GDP-DDmanHep (module M01028, partly present)
Step 1: Sedoheptulose 7-phosphate <=> D-glycero-alpha-D-manno-Heptose 7-phosphate (R09769, EC 5.3.1.28). Catalysed by D-sedoheptulose 7-phosphate isomerase: gmhA.
Step 2: D-glycero-alpha-D-manno-Heptose 7-phosphate => D-glycero-alpha-D-manno-Heptose 1,7-bisphosphate. Reaction R09770.
Step 3: D-glycero-alpha-D-manno-Heptose 1,7-bisphosphate => D-glycero-alpha-D-manno-Heptose 1-phosphate. D-glycero-alpha-D-manno-Heptose 1,7-bisphosphate + H2O <=> D-glycero-alpha-D-manno-Heptose 1-phosphate + Orthophosphate (R09771, EC 3.1.3.83). Catalysed by D-glycero-D-manno-heptose 1,7-bisphosphate phosphatase: gmhB.
Step 4: D-glycero-alpha-D-manno-Heptose 1-phosphate => GDP-D-glycero-alpha-D-manno-heptose. Reaction R09772.

Further reactions
* UDP-N-acetyl-alpha-D-glucosamine => UDP-2-acetamido-4-dehydro-2,6-dideoxyglucose. UDP-N-acetyl-alpha-D-glucosamine <=> UDP-2-acetamido-4-dehydro-2,6-dideoxyglucose + H2O (R10266, EC 4.2.1.135). Catalysed by UDP-N-acetylglucosamine 4,6-dehydratase: wlbL (SAMEA390648701338).
* CDP-4-dehydro-6-deoxy-D-glucose => CDP-4-dehydro-3,6-dideoxy-D-glucose. CDP-4-dehydro-3,6-dideoxy-D-glucose + NAD+ + H2O <=> CDP-4-dehydro-6-deoxy-D-glucose + NADH + H+ (R03391, EC 1.17.1.1). Catalysed by CDP-4-dehydro-6-deoxyglucose reductase, E3: ascD (SAMEA390648704052).
* CDP-4-dehydro-6-deoxy-D-glucose => CDP-4-dehydro-3,6-dideoxy-D-glucose. CDP-4-dehydro-3,6-dideoxy-D-glucose + NADP+ + H2O <=> CDP-4-dehydro-6-deoxy-D-glucose + NADPH + H+ (R03392, EC 1.17.1.1). Catalysed by CDP-4-dehydro-6-deoxyglucose reductase, E3: ascD.
* UDP-glucose => UDP-glucuronate. UDP-glucose + H2O + 2 NAD+ <=> UDP-glucuronate + 2 NADH + 2 H+ (R00286, EC 1.1.1.22). Catalysed by UDPglucose 6-dehydrogenase: rkpK (SAMEA390648701027).
* alpha-D-Glucose 6-phosphate <=> D-Fructose 6-phosphate (R13199, EC 5.3.1.9). Catalysed by glucose-6-phosphate isomerase: pgi (SAMEA390648701809).
* N-Acetyl-D-glucosamine => N-Acetyl-alpha-D-glucosamine 1-phosphate. N-Acetyl-D-glucosamine + ATP <=> N-Acetyl-alpha-D-glucosamine 1-phosphate + ADP (R08968, EC 2.7.1.162, 2.7.1.-). Catalysed by N-acetylmuramate 1-kinase: SAMEA390648700476.

Modules complete in this genome
* CMP-KDO biosynthesis, ribulose-5P => CMP-KDO (M00063)
* ADP-LDmanHep biosynthesis, sedoheptulose-7P => ADP-LDmanHep (M00064)
* UDP-GlcNAc biosynthesis, prokaryotes, Fru-6P => UDP-GlcNAc (M00909)
* UDP-MurNAc biosynthesis, Fru-6P => UDP-MurNAc (M00995)
* UDP-GalNAcA biosynthesis, UDP-GlcNAc => UDP-GalNAcA (M01036)
* UDP-ManNAc3NAcA biosynthesis, UDP-GlcNAc => UDP-ManNAc3NAcA (M01035)
* UDP-MurNAc biosynthesis, anhMurNAc => UDP-MurNAc (M00996)
* GDP-Man biosynthesis, Fru-6P => GDP-Man (M01000)
